One subsystem of Path2Models BMID000000141523, a genome-scale metabolic model of Arcanobacterium haemolyticum (strain ATCC 9345 / DSM 20595 / NBRC 15585 / NCTC 8452 / 11018): 11 reactions and 7 genes.
The model assigns no subsystems; reactions are grouped by the KEGG pathway of their KEGG reaction, so a group may be only a fragment of its pathway. Arrows are two-way because the pipeline did not curate directions.

1. ATP:propanoate phosphotransferase, EC 2.7.2.1, 2.7.2.15
   ATP + propionate <-> propanoyl phosphate + ADP  (intracellular)
   Genes: Arch_1316
   KEGG R01353

2. propanoyl-CoA:phosphate propanoyltransferase, EC 2.3.1.8, 2.3.1.n10
   CoA + propanoyl phosphate <-> propionyl-CoA(4-) + phosphate  (intracellular)
   Genes: Arch_1315
   KEGG R00921

3. (S)-Methylmalonate semialdehyde:NAD+ oxidoreductase (CoA-propanoylating), EC 1.2.1.27
   CoA + NAD(+) + (S)-methylmalonate semialdehyde <-> NADH(2-) + CO(2) + propionyl-CoA(4-)  (intracellular)
   Genes: Arch_0049
   KEGG R00935

4. 3-Oxopropanoate:NAD+ oxidoreductase (decarboxylating, CoA-acetylating), EC 1.2.1.-, 1.2.1.18, 1.2.1.27
   CoA + 3-oxopropanoate + NAD(+) <-> NADH(2-) + CO(2) + acetyl-CoA(4-)  (intracellular)
   Genes: Arch_0049
   KEGG R00705

5. 3-Oxopropanoate:NADP+ oxidoreductase (decarboxylating, CoA-acetylating), EC 1.2.1.-, 1.2.1.18
   CO(2) + acetyl-CoA(4-) + NADPH <-> CoA + 3-oxopropanoate + NADP(+)  (intracellular)
   Genes: Arch_0049
   KEGG R00706

6. 3-oxopropanoate:NADP+ oxidoreductase (CoA-malonylating), EC 1.2.1.-, 1.2.1.18, 1.2.1.75
   H(+) + malonyl-CoA(5-) + NADPH <-> CoA + 3-oxopropanoate + NADP(+)  (intracellular)
   Genes: Arch_0049
   KEGG R00740

7. 3-Oxopropanoate:NAD+ oxidoreductase (decarboxylating, CoA-acetylating), EC 1.2.1.18
   H(+) + NADH(2-) + (R)-methylmalonyl-CoA(5-) <-> CoA + NAD(+) + (S)-methylmalonate semialdehyde  (intracellular)
   Genes: Arch_0049
   KEGG R03381

8. 2-Hydroxybutyrate:NAD+ oxidoreductase, EC 1.1.1.27
   H(+) + NADH(2-) + 2-oxobutanoate <-> 2-hydroxybutyrate + NAD(+)  (intracellular)
   Genes: Arch_1453
   KEGG R01000

9. propanoyl-CoA:formate C-propanoyltransferase, EC 2.3.1.54
   formate + propionyl-CoA(4-) <-> CoA + 2-oxobutanoate  (intracellular)
   Genes: Arch_0430
   KEGG R06987

10. Succinate:CoA ligase (ADP-forming), EC 6.2.1.4, 6.2.1.5
   ADP + phosphate + succinyl-CoA(5-) <-> CoA + succinate(2-) + ATP  (intracellular)
   Genes: Arch_1295 or Arch_1296
   KEGG R00405

11. Succinate:CoA ligase (GDP-forming), EC 6.2.1.4
   H(+) + CoA + succinate(2-) + GTP <-> GDP(2-) + phosphate + succinyl-CoA(5-)  (intracellular)
   Genes: Arch_1295 or Arch_1296
   KEGG R00432

Subsystem: Propanoate metabolism